allOutput (diCenzo-GC/S_meliloti_pSymA_swapping): Valine, leucine and isoleucine biosynthesis
Organism: an organism or community that the file does not name
9 reactions and 6 genes.
The model file names no subsystems; reactions are grouped by the subsystem or pathway that their identifiers have in BiGG, VMH, KEGG or MetaCyc, so a group may be only a fragment of its pathway.

- H2O + Acetyl-CoA + 3-Methyl-2-oxobutanoate → CoA + H+ + 2-Isopropylmalate in the cytosol. 3-Carboxy-3-hydroxy-4-methylpentanoate 3-methyl-2-oxobutanoate-lyase (EC 2.3.3.13, 4.1.3.12), encoded by Annotated_BL225C.CDS.9339.
- 2-Isopropylmalate ⇌ H2O + 2-Isopropylmaleate in the cytosol. 2-Isopropylmalate hydro-lyase (EC 4.2.1.33), encoded by Annotated_BL225C.CDS.10082 or Annotated_BL225C.CDS.10111.
- 3-Isopropylmalate ⇌ H2O + 2-Isopropylmaleate in the cytosol. 3-Isopropylmalate hydro-lyase (EC 4.2.1.33), encoded by Annotated_BL225C.CDS.10111 and Annotated_BL225C.CDS.10082.
- NAD + 3-Isopropylmalate ⇌ NADH + H+ + 2-isopropyl-3-oxosuccinate in the cytosol. 3-Isopropylmalate:NAD+ oxidoreductase (EC 1.1.1.85), encoded by Annotated_BL225C.CDS.10212.
- H+ + 2-isopropyl-3-oxosuccinate → CO2 + 4MOP in the cytosol. 2-Oxo-4-methyl-3-carboxypentanoate decarboxylation, encoded by unknown gene (can also be spontaneous).
- NADP + 2,3-Dihydroxy-isovalerate ⇌ NADPH + H+ + 2-Oxo-3-hydroxyisovalerate in the cytosol. 2 3 Dihydroxy 3 methylbutanoate NADP oxidoreductase (EC 1.1.1.86), encoded by Annotated_BL225C.CDS.9019.
- NADP + 2,3-Dihydroxy-3-methylvalerate ⇌ NADPH + H+ + (R)-3-Hydroxy-3-methyl-2-oxopentanoate in the cytosol. 2 3 Dihydroxy 3 methylpentanoate NADP oxidoreductase (EC 1.1.1.86), encoded by Annotated_BL225C.CDS.9019.
- 2-Aceto-2-hydroxybutanoate ⇌ (R)-3-Hydroxy-3-methyl-2-oxopentanoate in the cytosol. (S)-2-Aceto-2-hydroxybutanoate:NADP+ oxidoreductase (isomerizing) (EC 1.1.1.86, 5.4.99.3), encoded by Annotated_BL225C.CDS.9019.
- 2,3-Dihydroxy-3-methylvalerate → H2O + 3MOP in the cytosol. 2 3 Dihydroxy 3 methylpentanoate hydro lyase (EC 4.2.1.9), encoded by Annotated_BL225C.CDS.9790.